A KEGG organism pathway
Organism: Allobosea sp. RAC05 (Prokaryotes > Bacteria > Alphaproteobacteria > Allobosea)
Projected from a reference pathway through KEGG orthologs, so not all of it need apply to this organism.

Reaction sequence 1 (genes listed for only part of it):
Step 1: L-Aspartate => Iminoaspartate. L-Aspartate + NAD+ <=> Iminoaspartate + NADH + H+ (R07410, EC 1.4.1.21). Catalysed by aspartate dehydrogenase: BSY19_4400. Alternatively: L-Aspartate + NADP+ <=> Iminoaspartate + NADPH + H+ (R07407, EC 1.4.1.21). Catalysed by aspartate dehydrogenase: BSY19_4400.
Step 2: Iminoaspartate => Quinolinate. Reaction R04292. No gene is listed for this step.
Step 3: Quinolinate => Nicotinate D-ribonucleotide. Nicotinate D-ribonucleotide + Diphosphate + CO2 <=> Quinolinate + 5-Phospho-alpha-D-ribose 1-diphosphate (R03348, EC 2.4.2.19). Catalysed by nicotinate-nucleotide pyrophosphorylase (carboxylating): nadC (BSY19_707).
Step 4: Nicotinate D-ribonucleotide <=> Deamino-NAD+. ATP + Nicotinate D-ribonucleotide <=> Diphosphate + Deamino-NAD+ (R03005, EC 2.7.7.1, 2.7.7.18). Catalysed by nicotinate-nucleotide adenylyltransferase: nadD (BSY19_4538); bifunctional NMN adenylyltransferase/nudix hydrolase: BSY19_5374.
Step 5: Deamino-NAD+ => NAD+. ATP + Deamino-NAD+ + Ammonia <=> AMP + Diphosphate + NAD+ (R00189, EC 6.3.1.5). Catalysed by NAD+ synthase: nadE (BSY19_5369), BSY19_1972. Alternatively: ATP + Deamino-NAD+ + L-Glutamine + H2O <=> AMP + Diphosphate + NAD+ + L-Glutamate (R00257, EC 6.3.5.1). Catalysed by NAD+ synthase (glutamine-hydrolysing): nadE (BSY19_647).

Further reactions:
- Nicotinate => 6-Hydroxynicotinate. Nicotinate + H2O + 2 Ferricytochrome <=> 6-Hydroxynicotinate + 2 Ferrocytochrome + 2 H+ (R09473, EC 1.17.2.1). Catalysed by nicotinate dehydrogenase subunit A: BSY19_2455.
- Maleamate => Maleic acid. Maleic acid + Ammonia <=> Maleamate + H2O (R03540, EC 3.5.1.107). Catalysed by maleamate amidohydrolase: BSY19_2427, BSY19_2429.
- Succinate semialdehyde => Succinate. Succinate semialdehyde + NAD+ + H2O <=> Succinate + NADH + H+ (R00713, EC 1.2.1.16). Catalysed by succinate-semialdehyde dehydrogenase / glutarate-semialdehyde dehydrogenase: BSY19_1960.
- Succinate semialdehyde => Succinate. Succinate semialdehyde + NADP+ + H2O <=> Succinate + NADPH + H+ (R00714, EC 1.2.1.16, 1.2.1.79). Catalysed by succinate-semialdehyde dehydrogenase / glutarate-semialdehyde dehydrogenase: BSY19_1960.
- 6-Hydroxynicotinate => 6-Oxo-1,4,5,6-tetrahydronicotinate. 6-Hydroxynicotinate + Reduced ferredoxin <=> 6-Oxo-1,4,5,6-tetrahydronicotinate + Oxidized ferredoxin (R03164, EC 1.3.7.1). Catalysed by 6-hydroxynicotinate reductase: BSY19_2963.
- 6-Oxo-1,4,5,6-tetrahydronicotinate => 2-Formylglutarate. 6-Oxo-1,4,5,6-tetrahydronicotinate + 2 H2O <=> 2-Formylglutarate + Ammonia (R07984, EC 3.5.2.18). Catalysed by enamidase: BSY19_2959.
- Nicotinate D-ribonucleotide <=> Nicotinate. Nicotinate D-ribonucleotide + Diphosphate + ADP + Orthophosphate <=> Nicotinate + 5-Phospho-alpha-D-ribose 1-diphosphate + ATP + H2O + H+ (R01724, EC 6.3.4.21). Catalysed by nicotinate phosphoribosyltransferase: pncB (BSY19_5370), pncB (BSY19_3177).
- Nicotinate D-ribonucleotide => Nicotinate D-ribonucleoside. Nicotinate D-ribonucleotide + H2O <=> Nicotinate D-ribonucleoside + Orthophosphate (R03346, EC 3.1.3.5). Catalysed by 5'/3'-nucleotidase: surE (BSY19_3062); 5'-nucleotidase / UDP-sugar diphosphatase: BSY19_83.
- Nicotinate D-ribonucleoside <=> Nicotinate. Nicotinate D-ribonucleoside + Orthophosphate <=> Nicotinate + alpha-D-Ribose 1-phosphate + H+ (R02295, EC 2.4.2.1). Catalysed by purine-nucleoside phosphorylase: BSY19_568.
- Deamino-NAD+ => Nicotinate D-ribonucleotide. Deamino-NAD+ + H2O <=> AMP + Nicotinate D-ribonucleotide (R03004, EC 3.6.1.22, 3.6.1.9). Catalysed by NAD+ diphosphatase: BSY19_1346; nucleoside triphosphate diphosphatase: BSY19_2886.
- NAD+ => Nicotinamide D-ribonucleotide. NAD+ + H2O <=> AMP + Nicotinamide D-ribonucleotide (R00103, EC 3.6.1.22, 3.6.1.9). Catalysed by NAD+ diphosphatase: BSY19_1346; nucleoside triphosphate diphosphatase: BSY19_2886.
- Nicotinamide D-ribonucleotide <=> NAD+. ATP + Nicotinamide D-ribonucleotide <=> Diphosphate + NAD+ (R00137, EC 2.7.7.1, 2.7.7.18). Catalysed by nicotinate-nucleotide adenylyltransferase: nadD; bifunctional NMN adenylyltransferase/nudix hydrolase: BSY19_5374.
- NAD+ => NADP+. ATP + NAD+ <=> ADP + NADP+ (R00104, EC 2.7.1.23). Catalysed by NAD+ kinase: BSY19_3227.
- NAD+ => Nicotinamide. NAD+ + Histone N6-acetyl-L-lysine + H2O <=> Nicotinamide + Histone-L-lysine + O-Acetyl-ADP-ribose + H+ (R10633, EC 2.3.1.286). Catalysed by NAD-dependent protein deacetylase/lipoamidase: BSY19_5391, BSY19_3079.
- NAD+ => Nicotinamide. NAD+ + Protein N6-acetyl-L-lysine + H2O <=> Nicotinamide + Protein lysine + O-Acetyl-ADP-ribose + H+ (R10634, EC 2.3.1.286). Catalysed by NAD-dependent protein deacetylase/lipoamidase: BSY19_5391, BSY19_3079.
- NAD+ <=> NADP+. NADPH + NAD+ + H+ <=> NADP+ + NADH + H+ (R13176, EC 7.1.1.1). Catalysed by proton-translocating NAD(P)+ transhydrogenase subunit alpha: BSY19_4173, BSY19_4174; proton-translocating NAD(P)+ transhydrogenase subunit beta: BSY19_4175.
- Nicotinamide D-ribonucleotide => Nicotinate D-ribonucleotide. Nicotinamide D-ribonucleotide + H2O <=> Nicotinate D-ribonucleotide + Ammonia (R02322, EC 3.5.1.42). Catalysed by nicotinamide-nucleotide amidase: BSY19_2700.
- Nicotinamide D-ribonucleotide => Nicotinamide-beta-riboside. Nicotinamide D-ribonucleotide + H2O <=> Nicotinamide-beta-riboside + Orthophosphate (R02323, EC 3.1.3.5). Catalysed by 5'/3'-nucleotidase: surE; 5'-nucleotidase / UDP-sugar diphosphatase: BSY19_83.
- Nicotinamide-beta-riboside <=> Nicotinamide. Nicotinamide-beta-riboside + Orthophosphate <=> Nicotinamide + alpha-D-Ribose 1-phosphate (R02294, EC 2.4.2.1). Catalysed by purine-nucleoside phosphorylase: BSY19_568.

The pathway described above: Nicotinate and nicotinamide metabolism - Allobosea sp. RAC05
KEGG pathway bos00760
Class: Metabolism > Metabolism of cofactors and vitamins
